333849.47 (emmamglass/PATHGENN): Benzoate degradation
Organism: Enterococcus faecium DO
8 reactions and 9 genes.
The model file names no subsystems; reactions are grouped by the subsystem or pathway that their identifiers have in BiGG, VMH, KEGG or MetaCyc, so a group may be only a fragment of its pathway.
The model names genes by KEGG entries, such as rsc:RCFBP_11121. These are probably homologs, not this organism's own genes.

- 4-Carboxymuconolactone + H+ => CO2 + 3-oxoadipate-enol-lactone in the cytosol. 4-Carboxymuconolactone carboxy-lyase (EC 4.1.1.44), encoded by rsc:RCFBP_11121 or efc:EFAU004_01771 or llj:LG36_0836 or arf:AR1Y2_2158.
- 3-oxoadipate-enol-lactone + H2O <=> 3-Oxoadipate + H+ in the cytosol. 4-Carboxymethylbut-3-en-4-olide enol-lactonohydrolase (EC 3.1.1.24), encoded by mip:AXH82_06675 or pprt:ET464_15335.
- Catechol + O2 => 2-Hydroxymuconic semialdehyde + H+ in the cytosol. Catechol:oxygen 2,3-oxidoreductase(decyclizing) (EC 1.13.11.2), encoded by efc:EFAU004_02325.
- 3-Sulfocatechol + H2O + O2 => 2-Hydroxymuconate + 2 H+ + Sulfite in the cytosol. 2,3-dihydroxybenzenesulfonate 2,3-dioxygenase (EC 1.13.11.2), encoded by efc:EFAU004_02325.
- 2-Hydroxymuconate <=> 4-Oxalocrotonate in the cytosol. 4-oxalocrotonate tautomerase (EC 5.3.2.-, 5.3.2.6), encoded by efc:EFAU004_01302.
- Parapyruvate <=> 2 Pyruvate in the cytosol. 4-Hydroxy-4-Methyl-2-Oxoglutarate Pyruvate-Lyase (Pyruvate-Forming) (EC 4.1.3.17), encoded by stre:GZL_00903.
- 4-Carboxy-4-hydroxy-2-oxoadipate <=> Pyruvate + Oxaloacetate in the cytosol. 4-Carboxy-4-Hydroxy-2-Oxoadipate Oxaloacetate-Lyase (Pyruvate-Forming) (EC 4.1.3.17), encoded by stre:GZL_00903.
- NADH + O2 + H+ + 4-Hydroxybenzoate => Protocatechuate + H2O + NAD in the cytosol. 4-Hydroxybenzoate,Nadh:Oxygen Oxidoreductase (3-Hydroxylating) (EC 1.14.13.33), no gene assigned.

Genes: mip:AXH82_06675, pprt:ET464_15335, rsc:RCFBP_11121, efc:EFAU004_01771, llj:LG36_0836, arf:AR1Y2_2158, efc:EFAU004_02325, efc:EFAU004_01302, stre:GZL_00903